One subsystem of Prevotella_corporis_DSM_18810 (opencobra/cobratoolbox), a genome-scale metabolic model of Prevotella corporis DSM 18810 = JCM 8529: 13 reactions and 17 genes.

1. pyruvate carboxylase, EC 6.4.1.1
   ATP + Bicarbonate + pyruvate => ADP + H+ + Oxaloacetate + phosphate  (cytosol)
   Genes: g.207237.CDS.1578

2. Malate Dehydrogenase, EC 1.1.1.299, 1.1.1.37
   (S)-malate(2-) + NAD+ <=> H+ + NADH + Oxaloacetate  (cytosol)
   Genes: g.207237.CDS.1758 or g.207237.CDS.1758

3. ITP oxaloacetate carboxy lyase adding ITP phosphoenolpyruvate forming, irreversible
   ITP(3-) + Oxaloacetate => CO2 + IDP(3-) + Phosphoenolpyruvate  (cytosol)
   Genes: g.207237.CDS.2483

4. phosphoenolpyruvate carboxykinase
   ATP + Oxaloacetate <=> ADP + CO2 + Phosphoenolpyruvate  (cytosol)
   Genes: g.207237.CDS.270

5. succinate dehyrdogenase
   FADH2 + Ubiquinone-8 <=> FAD + Ubiquinol-8  (cytosol)
   Genes: g.207237.CDS.140 and g.207237.CDS.639

6. fumarate reductase
   Fumarate + Menaquinol 8 => Menaquinone 8 + Succinate  (cytosol)
   Genes: g.207237.CDS.140 or (g.207237.CDS.140 and g.207237.CDS.639)

7. succinate dehydrogenase, EC 1.3.5.1
   FAD + Succinate <=> FADH2 + Fumarate  (cytosol)
   Genes: g.207237.CDS.639 and g.207237.CDS.140 and unknown gene

8. fumarate reductase, EC 1.3.99.1
   2-Demethylmenaquinol 8 + Fumarate => 2-Demethylmenaquinone 8 + Succinate  (cytosol)
   Genes: g.207237.CDS.140 or (g.207237.CDS.639 and g.207237.CDS.140)

9. succinate dehydrogenase (irreversible)
   Ubiquinone-8 + Succinate => Fumarate + Ubiquinol-8  (cytosol)
   Genes: g.207237.CDS.140 or (g.207237.CDS.639 and g.207237.CDS.140)

10. fumarate reductase
   Fumarate + Ubiquinol-8 => Ubiquinone-8 + Succinate  (cytosol)

11. succinyl-CoA synthetase (ADP-forming), EC 6.2.1.5
   ATP + CoA + Succinate <=> ADP + phosphate + Succinyl-CoA  (cytosol)
   Genes: g.207237.CDS.2329 and g.207237.CDS.2030

12. 2-oxoglutarate synthase (rev)
   CO2 + Reduced ferredoxin + Succinyl-CoA <=> 2-Oxoglutarate + CoA + Oxidized ferredoxin + H+  (cytosol)
   Genes: (g.207237.CDS.667 or g.207237.CDS.1269) or g.207237.CDS.1518 or (g.207237.CDS.1122 or g.207237.CDS.362) or g.207237.CDS.1948

13. Fumarase, EC 4.2.1.2
   Fumarate + H2O <=> (S)-malate(2-)  (cytosol)
   Genes: (g.207237.CDS.2480 or g.207237.CDS.2037) or g.207237.CDS.392

Genes: g.207237.CDS.140, g.207237.CDS.639, g.207237.CDS.2480, g.207237.CDS.2037, g.207237.CDS.392, g.207237.CDS.1758, g.207237.CDS.2483, g.207237.CDS.667, g.207237.CDS.1269, g.207237.CDS.1518, g.207237.CDS.1122, g.207237.CDS.362, g.207237.CDS.1948, g.207237.CDS.1578, g.207237.CDS.270, g.207237.CDS.2329, g.207237.CDS.2030

Subsystem: Citric acid cycle